Propanoate metabolism in Klebsiella pneumoniae subsp pneumoniae DSM 30104
Subsystem of AGORA2 Klebsiella pneumoniae subsp pneumoniae DSM 30104, a genome-scale metabolic model of Klebsiella pneumoniae subsp pneumoniae DSM 30104, version 2.01. It holds 14 reactions and 43 genes.
Reactions are grouped by the subsystem they have in other AGORA2 strains.

reaction | equation | compartment | EC | gene rule | PMID
12PPDSDH: S Propane 1 2 diol dehydratase | (S)-propane-1,2-diol -> H2O + Propanal | cytoplasm | 4.2.1.28 | UUU_RS03105 or UUU_RS03860 or WP_002915744.1 or WP_002917676.1 or UUU_RS0124010 or UUU_RS0123095 or WP_002915750.1 or UUU_RS0123090 or UUU_RS0124015 or WP_004185474.1 | -
13PPDH: 1,3-propanediol dehydrogenase | 3-Hydroxypropanal + H+ + NADH -> Propane-1,3-diol + NAD+ | cytoplasm | 1.1.1.202 | - | -
2HBO: 2-Hydroxybutyrate:NAD+ Oxidoreductase | 2-Hydroxybutyrate + NAD+ <-> 2-Oxobutanoate + H+ + NADH | cytoplasm | 1.1.1.27 | UUU_RS07775 or UUU_RS01900 or UUU_RS06760 or WP_002904491.1 | -
OBTFL: 2-Oxobutanoate formate lyase | 2-Oxobutanoate + CoA -> Formate + Propanoyl-CoA | cytoplasm | 2.3.1.54 | UUU_RS09675 or UUU_RS0117010 or UUU_RS06420 or UUU_RS0122300 | -
MCITS: 2-Methylcitrate Synthase | H2O + Oxaloacetate + Propanoyl-CoA -> 2-methylcitrate(3-) + CoA + H+ | cytoplasm | 2.3.3.5 | UUU_RS13185 | -
PPCOAOc: Propanoyl-CoA:FAD 2,3-oxidoreductase | FAD + Propanoyl-CoA <-> FADH2 + acryloyl-CoA(4-) | cytoplasm | - | UUU_RS11045 or WP_032443797.1 or UUU_RS11050 | -
PTA2: Phosphate acetyltransferase | phosphate + Propanoyl-CoA -> CoA + Propanoyl phosphate | cytoplasm | 2.3.1.8 | WP_004149263.1 or WP_002913196.1 or UUU_RS0121560 | -
PPAKr: Propionate kinase | ADP + Propanoyl phosphate <-> ATP + Propionate | cytoplasm | 2.7.2.1 | WP_002913195.1 or UUU_RS05135 or UUU_RS06415 or UUU_RS06415 or WP_004149614.1 or UUU_RS03830 or WP_004149614.1 or UUU_RS06415 | -
ACCOAL: Acetate Coenzyme A Ligase (ADP-Forming) | ATP + CoA + Propionate -> ADP + phosphate + Propanoyl-CoA | cytoplasm | 6.2.1.13 | (UUU_RS12985 or WP_004146657.1) and unknown gene | -
PYRCT: S 2 Methyl 3 oxopropanoyl CoA pyruvate carboxyltransferase | (S)-methylmalonyl-CoA(5-) + Pyruvate <-> Oxaloacetate + Propanoyl-CoA | cytoplasm | - | WP_002886928.1 or UUU_RS12550 | -
MALCOAPYRCT: Malonyl CoA pyruvate carboxytransferase | Malonyl-CoA + Pyruvate <-> Acetyl-CoA + Oxaloacetate | cytoplasm | - | UUU_RS12550 or WP_002886928.1 | -
3HPPD: 3-Hydroxypropionate Dehydrogenase | 3-hydroxypropionate + NAD+ <-> H+ + 3-oxopropanoate + NADH | cytoplasm | 1.1.1.59 | UUU_RS0118705 | -
MMSAD5: 3-Oxopropanoate:NADP+ oxidoreductase (decarboxylating, CoA-acetylating) | CoA + 3-oxopropanoate + NADP+ <-> H+ + Malonyl-CoA + NADPH | cytoplasm | - | WP_032443886.1 or UUU_RS02355 or WP_002920570.1 or WP_002913227.1 or UUU_RS07530 | -
AACOAT: Acetoacetyl Coenzyme A:Acetate Coa-Transferase | Acetoacetate + ATP + CoA -> Acetoacetyl-CoA + AMP + Diphosphate | cytoplasm | 6.2.1.16 | (WP_004183652.1 or UUU_RS06340 or WP_032444032.1) and unknown gene | -

Genes: UUU_RS03105, UUU_RS03860, WP_002915744.1, WP_002917676.1, UUU_RS0124010, UUU_RS0123095, WP_002915750.1, UUU_RS0123090, UUU_RS0124015, WP_004185474.1, UUU_RS07775, UUU_RS01900, UUU_RS06760, WP_002904491.1, UUU_RS0118705, WP_004183652.1, UUU_RS06340, WP_032444032.1, UUU_RS12985, WP_004146657.1, UUU_RS12550, WP_002886928.1, UUU_RS13185, WP_032443886.1, UUU_RS02355, WP_002920570.1, WP_002913227.1, UUU_RS07530, UUU_RS09675, UUU_RS0117010, UUU_RS06420, UUU_RS0122300, WP_002913195.1, UUU_RS05135, UUU_RS06415, WP_004149614.1, UUU_RS03830, UUU_RS11045, WP_032443797.1, UUU_RS11050, WP_004149263.1, WP_002913196.1, UUU_RS0121560